One subsystem of blankName (saracardoso/Metabolic_Models), a genome-scale metabolic model of Homo sapiens: 37 reactions and 37 genes.

- 1-pyrroline-5-carboxylate + 2 H2O + NAD+ → glutamate + H+ + NADH in the mitochondria. MAR03822 (EC 1.5.1.12), encoded by ALDH4A1. Closed in the default model.
- AKG + aspartate ⇌ glutamate + OAA in the mitochondria. MAR03827 (EC 2.6.1.1), encoded by GOT2. PMID 3207426, 7499788, 7719646.
- 4-aminobutyrate + AKG ⇌ glutamate + succinate semialdehyde in the mitochondria. MAR04693 (EC 2.6.1.19), encoded by ABAT.
- H2O + NADP+ + succinate semialdehyde → 2 H+ + NADPH + succinate in the mitochondria. MAR04287 (EC 1.2.1.16), encoded by LDHA. PMID 4066712, 7814412.
- H2O + NAD+ + succinate semialdehyde → 2 H+ + NADH + succinate in the mitochondria. MAR04285 (EC 1.2.1.24, 1.2.1.16), encoded by ALDH5A1 or KIAA0319. PMID 3190233, 656447, 7616245, 7814412. Closed in the default model.
- H+ + NADH + succinate semialdehyde → NAD+ + 4-Hydroxy-Butyrate in the mitochondria. Formation of 4-Hydroxy-Butyrate (EC 2.3.1.9), no gene assigned. PMID 9553943, 3126356.
- asparagine + H2O → aspartate + H+ + NH3 in the mitochondria. MAR03862 (EC 3.4.19.5), encoded by ASRGL1 or ASPG. Closed in the default model.
- acetyl-CoA + aspartate → CoA + H+ + N-acetyl-L-aspartate in the mitochondria. MAR08626, encoded by ASPNAT. Closed in the default model.
- GSSG + H+ + NADPH → 2 GSH + NADP+ in the mitochondria. MAR03870 (EC 1.8.1.7), encoded by GSR. PMID 10708558, 10781871, 1154381, 12821209, 237922, 3003504, 31912, 4380255, 6170346, 8981046, 9621574. Closed in the default model.
- 2 ATP + CO2 + H2O + NH3 → 2 ADP + carbamoyl-phosphate + 2 H+ + Pi in the mitochondria. MAR03873 (EC 6.3.4.16), encoded by CPS1. PMID 15897806, 175068, 2893372, 3886433, 4347313, 7248316. Closed in the default model.
- 2 ATP + HCO3- + NH3 → 2 ADP + carbamoyl-phosphate + H+ + Pi in the mitochondria. MAR08654 (EC 6.3.4.16), encoded by CPS1. Closed in the default model.
- glutamine + H2O → glutamate + H+ + NH3 in the mitochondria. MAR03892 (EC 3.5.1.2, 3.5.1.38), encoded by GLS. PMID 11015561, 11130979, 17267261, 6704422.
- GSSG + H+ + NADPH → 2 GSH + NADP+ in the cytosol. MAR04118 (EC 1.8.1.7), encoded by GSR. PMID 10708558, 10781871, 1154381, 12821209, 237922, 3003504, 31912, 4380255, 6170346, 8981046, 9621574. Closed in the default model.
- H2O + N-acetyl-L-asparagine → acetate + asparagine in the cytosol. MAR06969 (EC 3.5.1.15), encoded by ASPA or ACY3. PMID 10837925, 8252036. Closed in the default model.
- asparagine + H2O → aspartate + H+ + NH3 in the cytosol. MAR04172 (EC 3.5.1.1, 3.5.1.38), encoded by ASRGL1 or ASPG. PMID 4311065, 4894450. Closed in the default model.
- aspartate + ATP + citrulline → AMP + argininosuccinate + H+ + PPi in the cytosol. MAR03811 (EC 6.3.4.5), encoded by ASS1. PMID 12055339, 518841, 6194510, 650761, 652976, 7776957. Closed in the default model.
- arginine + fumarate ⇌ argininosuccinate in the cytosol. MAR03813 (EC 4.3.2.1), encoded by ASL or CRCP. PMID 11092456, 12055339.
- AKG + aspartate ⇌ glutamate + OAA in the cytosol. MAR03829 (EC 2.6.1.1), encoded by GOT1 or GOT1L1. PMID 3207426, 7499788, 7719646.
- ATP + glutamate + NH3 → ADP + glutamine + Pi in the cytosol. MAR03890 (EC 6.3.1.2), encoded by GLUL or LGSN. PMID 11080211, 1356223, 14583610, 16213501, 7595668, 8838581, 9053810. Closed in the default model.
- glutamine + H2O → glutamate + H+ + NH3 in the cytosol. MAR09802 (EC 3.5.1.2, 3.5.1.38), encoded by GLS2. PMID 11015561, 11130979, 17267261, 6704422. Closed in the default model.
- glutamate + H+ → 4-aminobutyrate + CO2 in the cytosol. MAR04690 (EC 4.1.1.15), encoded by GAD1 or GAD2. Closed in the default model.
- (S)-2-aminobutanoate + AKG ⇌ 2-oxobutyrate + glutamate in the cytosol. MAR06970 (EC 2.6.1.2), encoded by GPT. PMID 6820415.
- aspartate + ATP + glutamine + H2O → AMP + asparagine + glutamate + H+ + PPi in the cytosol. MAR03903 (EC 6.3.5.4), encoded by ASNS. PMID 4216348. Closed in the default model.
- glutamine + pyruvate → 2-oxoglutaramate + alanine in the cytosol. MAR04196 (EC 2.6.1.15, 2.6.1.63), encoded by KYAT1. PMID 12850267, 1296212, 3003500, 4762917, 4797019, 4822504, 5059882.
- 2-oxoglutaramate + H2O → AKG + H+ + NH3 in the cytosol. MAR04114 (EC 3.5.1.3), encoded by NIT2. PMID 3003502, 319948, 4436326, 5114531, 894284.
- AKG + alanine → glutamate + pyruvate in the cytosol. MAR03899 (EC 2.6.1.2), encoded by GPT. PMID 15663181, 2088925, 454616. Closed in the default model.
- D-alanine ⇌ alanine in the cytosol. MAR07642, encoded by PLPBP.
- aspartate → fumarate + H+ + NH3 in the cytosol. MAR03831 (EC 4.3.1.1), encoded by FH.
- D-aspartate + H2O + O2 → H+ + H2O2 + NH3 + OAA in the peroxisome. MAR07641 (EC 1.4.3.1), encoded by DDO.
- H2O + N-acetyl-L-aspartate → acetate + aspartate in the cytosol. MAR08628 (EC 3.5.1.15), encoded by ASPA or ACY3. Closed in the default model.
- AKG + 2 H+ + NADH + NH3 → glutamate + H2O + NAD+ in the mitochondria. MAR03802 (EC 1.4.1.3), encoded by GLUD1 or GLUD2. PMID 11254391, 3377777. Closed in the default model.
- AKG + 2 H+ + NADPH + NH3 → glutamate + H2O + NADP+ in the mitochondria. MAR03804 (EC 1.4.1.3), encoded by GLUD1 or GLUD2. PMID 11254391, 3377777. Closed in the default model.
- 3-sulfinoalanine + AKG + H+ → 3-sulfinylpyruvic acid + glutamate in the mitochondria. MAR03865 (EC 2.6.1.1, 2.6.1.7), encoded by GOT2.
- AKG + alanine → glutamate + pyruvate in the mitochondria. MAR04109 (EC 2.6.1.2), encoded by GPT2. PMID 15663181, 2088925, 454616. Closed in the default model.
- glutamine + pyruvate → 2-oxoglutaramate + alanine in the mitochondria. MAR04197 (EC 2.6.1.15, 2.6.1.63), encoded by AADAT or KYAT3. PMID 12850267, 1296212, 3003500, 4762917, 4797019, 4822504, 5059882.
- 2-oxoglutaramate + H2O → AKG + H+ + NH3 in the mitochondria. MAR04115 (EC 3.5.1.3), encoded by NIT2. PMID 3003502, 319948, 4436326, 5114531, 894284.
- AKG + tyrosine → 4-hydroxyphenylpyruvate + glutamate in the mitochondria. MAR06780 (EC 2.6.1.5, 2.6.1.57, 2.6.1.1), encoded by GOT2 or TAT.

Subsystem: Alanine, aspartate and glutamate metabolism